One subsystem of 698958.3 (emmamglass/bacterialvaginosis_interactions), a genome-scale metabolic model of Gardnerella pickettii 00703Bmash: 8 reactions and 9 genes.
The model file names no subsystems; reactions are grouped by the subsystem or pathway that their identifiers have in BiGG, VMH, KEGG or MetaCyc, so a group may be only a fragment of its pathway.
Gene identifiers with a prefix, such as dor:Desor_2793, appear to be sequence matches in KEGG and can belong to other species.

1. adenosylcobyric acid synthase (glutamine-hydrolysing), EC 6.3.5.10
   Adenosyl cobyrinate diamide + 4 H2O + 4 ATP + 4 L-Glutamine <-> Adenosylcobyric acid + 4 ADP + 4 Phosphate + 4 L-Glutamate + 4 H+  (cytosol)
   Genes: dor:Desor_2793

2. S-Adenosyl-L-Methionine:Cobalt-Precorrin-5B (C1)-Methyltransferase, EC 2.1.1.195
   Cobalt-precorrin 5B + S-Adenosyl-L-methionine <-> Cobalt-precorrin 6 + S-Adenosyl-homocysteine + H+  (cytosol)
   Genes: pth:PTH_0951 or fpra:CG447_11805

3. Anaerobic Cobalt Chelatase, EC 4.99.1.3
   Co2+ + Sirohydrochlorin <-> Cobalt-precorrin 2 + 2 H+  (cytosol)
   Genes: kal:KALB_1452

4. (S)-4-Amino-5-oxopentanoate 4,5-aminomutase, EC 5.4.3.8
   L-Glutamate1-semialdehyde <-> 5-Aminolevulinate  (cytosol)
   Genes: ckp:ckrop_1905

5. alpha-ribazole 5-phosphate phosphatase, EC 3.1.3.73
   alpha-Ribazole 5'-phosphate + H2O -> alpha-Ribazole + Phosphate  (cytosol)
   Genes: mau:Micau_4660

6. Coproporphyrinogen-Iii:S-Adenosyl-L-Methionine Oxidoreductase(Decarboxylating), EC 1.3.98.3, 1.3.99.22
   CoproporphyrinogenIII + 2 S-Adenosyl-L-methionine <-> ProtoporphyrinogenIX + 2 5'-Deoxyadenosine + 2 CO2 + 2 L-Methionine  (cytosol)
   Genes: dfo:Dform_00671

7. Protoporphyrinogen Oxidase, EC 1.3.3.4
   3 O2 + ProtoporphyrinogenIX <-> 3 H2O2 + Protoporphyrin  (cytosol)

8. Magnesium-protoporphyrin IX chelatase, EC 6.6.1.1
   Mg + Protoporphyrin + H2O + ATP <-> Mg-protoporphyrin IX + ADP + Phosphate + 3 H+  (cytosol)
   Genes: mka:MK0192 or ssan:NX02_18490

Genes: dor:Desor_2793, pth:PTH_0951, fpra:CG447_11805, kal:KALB_1452, mka:MK0192, ssan:NX02_18490, ckp:ckrop_1905, mau:Micau_4660, dfo:Dform_00671

Subsystem: Porphyrin and chlorophyll metabolism